Organism: Rattus norvegicus
Category: Metabolic

## Reactions
1. NADH + Dihydroxyacetone phosphate + Hydrogen Ion => NAD + Glycerol 3-phosphate; enzyme: Glycerol-3-phosphate dehydrogenase [NAD(+)], cytoplasmic (Gpd1l)
2. Eicosapentaenoyl-CoA + Glycerol 3-phosphate => Coenzyme A + LPA(20:5(5Z,8Z,11Z,14Z,17Z)/0:0); enzyme: Glycerol-3-phosphate acyltransferase 2, mitochondrial (Gpat2)
3. Transport: LPA(20:5(5Z,8Z,11Z,14Z,17Z)/0:0) [Mitochondrial Outer Membrane] => LPA(20:5(5Z,8Z,11Z,14Z,17Z)/0:0) [Endoplasmic Reticulum Membrane]
4. Docosadienoyl-CoA + LPA(20:5(5Z,8Z,11Z,14Z,17Z)/0:0) => Coenzyme A + PA(20:5(5Z,8Z,11Z,14Z,17Z)/22:2(13Z,16Z)); enzyme: 1-acylglycerol-3-phosphate O-acyltransferase 1
5. Water + PA(20:5(5Z,8Z,11Z,14Z,17Z)/22:2(13Z,16Z)) => DG(20:5(5Z,8Z,11Z,14Z,17Z)/22:2(13Z,16Z)/0:0) + Phosphate; enzyme: Lipin 2
6. Clupanodonoyl-CoA + DG(20:5(5Z,8Z,11Z,14Z,17Z)/22:2(13Z,16Z)/0:0) => Coenzyme A + TG(20:5(5Z,8Z,11Z,14Z,17Z)/22:2(13Z,16Z)/22:5(7Z,10Z,13Z,16Z,19Z)); enzyme: Diacylglycerol O-acyltransferase (Dgat1)

## Linked pathways
Glycolysis via Dihydroxyacetone phosphate

## Proteins
Glycerol-3-phosphate dehydrogenase [NAD(+)] (Gpd1l, D3ZAP9); Glycerol-3-phosphate acyltransferase 2, mitochondrial (Gpat2, D3ZI76); 1-acylglycerol-3-phosphate O-acyltransferase 1; Lipin 2; Diacylglycerol O-acyltransferase 1 (Dgat1, Q9ERM3)

## Metabolites
Clupanodonoyl-CoA; Coenzyme A; DG(20:5(5Z,8Z,11Z,14Z,17Z)/22:2(13Z,16Z)/0:0); Dihydroxyacetone phosphate; Docosadienoyl-CoA; Eicosapentaenoyl-CoA; Glycerol 3-phosphate; Hydrogen Ion; LPA(20:5(5Z,8Z,11Z,14Z,17Z)/0:0); NAD; NADH; PA(20:5(5Z,8Z,11Z,14Z,17Z)/22:2(13Z,16Z)); Phosphate; TG(20:5(5Z,8Z,11Z,14Z,17Z)/22:2(13Z,16Z)/22:5(7Z,10Z,13Z,16Z,19Z)); Water

## Description
A triglyceride (TG, triacylglycerol, TAG, or triacylglyceride) is an ester derived from glycerol and three fatty acids. Triglycerides are the main constituents of body fat in humans and other animals, as well as vegetable fat. They are also present in the blood to enable the bidirectional transference of adipose fat and blood glucose from the liver, and are a major component of human skin oils (Wikipedia). De novo biosynthesis of triglycerides is also known as the phosphatidic acid pathway, and it is mainly associated with the liver and adipose tissue. All membrane-localized enzymes are coloured dark green in the image. First, dihydroxyacetone phosphate (or glycerone phosphate) from glycolysis is used by the cytosolic enzyme glycerol-3-phosphate dehydrogenase [NAD(+)] to synthesize sn-glycerol 3-phosphate. Second, the mitochondrial outer membrane enzyme glycerol-3-phosphate acyltransferase esterifies an acyl-group to the sn-1 position of sn-glycerol 3-phosphate to form 1-acyl-sn-glycerol 3-phosphate (lysophosphatidic acid or LPA). The next three steps are localized to the endoplasmic reticulum membrane. The enzyme 1-acyl-sn-glycerol-3-phosphate acyltransferase converts LPA into phosphatidic acid (1,2-diacyl-sn-glycerol 3-phosphate) by esterifying an acyl-group to the sn-2 position of the glycerol backbone. Next, magnesium-dependent phosphatidate phosphatase catalyzes the conversion of phosphatidic acid into diacylglycerol. Last, the enzyme diacylglycerol O-acyltransferase synthesizes triacylglycerol from diacylglycerol and a fatty acyl-CoA.

Pathway: De Novo Triacylglycerol Biosynthesis TG(20:5(5Z,8Z,11Z,14Z,17Z)/22:2(13Z,16Z)/22:5(7Z,10Z,13Z,16Z,19Z)) (SMP0092235, PW093256)